One subsystem of blankName (kaist-sbml/BtaSBML2964), a genome-scale metabolic model of Homo sapiens: 4054 reactions and 568 genes (part 4 of 19).

490. Transport of Prostaglandin A2, Lactate Antiport
   L-lactate [extracellular] + prostaglandin A2 [cytosol] <=> L-lactate [cytosol] + prostaglandin A2 [extracellular]
   Evidence: PMID 11997326

491. MAR05411
   H+ [cytosol] + L-lactate [cytosol] <=> H+ [mitochondria] + L-lactate [mitochondria]
   Genes: SLC16A1
   Evidence: PMID 12811560, 18305372

492. MAR03007
   H+ [cytosol] + L-lactate [cytosol] <=> H+ [peroxisome] + L-lactate [peroxisome]
   Genes: SLC16A1
   Evidence: PMID 12739169, 18305372

493. Lactate Transport
   L-lactate [peroxisome] => L-lactate [cytosol]
   Evidence: PMID 17173541

494. Transport of L-Lactate via Diffusion, Mitochondrial, EC 2.3.1.21
   L-lactate [cytosol] => L-lactate [mitochondria]
   Genes: AQP9
   Evidence: PMID 12096044, 16126913, 9733774

495. Transport of Prostaglandin J2, Lactate Antiport
   L-lactate [extracellular] + prostaglandin J2 [cytosol] <=> L-lactate [cytosol] + prostaglandin J2 [extracellular]
   Evidence: PMID 11997326

496. Transport of Prostaglandin E3, Lactate Antiport
   L-lactate [extracellular] + prostaglandin E3 [cytosol] <=> L-lactate [cytosol] + prostaglandin E3 [extracellular]
   Evidence: PMID 11997326

497. Transport of 6-Oxo-Prostaglandin F1Alpha, Lactate Antiport
   6-oxo-prostaglandin F1alpha [cytosol] + L-lactate [extracellular] <=> L-lactate [cytosol] + 6-oxo-prostaglandin F1alpha [extracellular]
   Evidence: PMID 11997326

498. Transport of 15-Deoxy-Pgd2, Antiport with Lactate
   15-deoxy-PGD2 [cytosol] + L-lactate [extracellular] <=> L-lactate [cytosol] + 15-deoxy-PGD2 [extracellular]
   Evidence: PMID 11997326

499. MAR06269
   prostaglandin E3 [cytosol] <=> prostaglandin E3 [extracellular]
   Evidence: PMID 12883891, 12856180, 11023036, 1554704, 18021224, 4553030, 793184, 8725559, 8781017, 12739169

500. Transport of Prostaglandin J2, Diffusion
   prostaglandin J2 [cytosol] <=> prostaglandin J2 [extracellular]

501. MAR06260
   prostaglandin A2 [cytosol] <=> prostaglandin A2 [extracellular]
   Evidence: PMID 12883891, 12856180, 11023036, 1554704, 18021224, 4553030, 793184, 8725559, 8781017, 12739169

502. MAR05446
   ATP [cytosol] + H2O [cytosol] + urate [cytosol] => ADP [cytosol] + H+ [cytosol] + Pi [cytosol] + urate [extracellular]
   Genes: ABCC4 [LOC515333]
   Evidence: PMID 16586096

503. MAR09198
   urate [extracellular] => urate [cytosol]
   Genes: SLC2A9

504. MAR08721
   retinoate [cytosol] <=> retinoate [extracellular]

505. MAR08722
   retinoate [cytosol] => retinoate [endoplasmic reticulum]

506. Retinoate Transport, Nuclear, EC 1.5.1.12
   retinoate [cytosol] <=> retinoate [nucleus]
   Evidence: PMID 1503811

507. Propionate Transport, Diffusion
   propanoate [cytosol] => propanoate [mitochondria]
   Evidence: PMID 8135845

508. Propionate Transport by Smct1
   Na+ [extracellular] + propanoate [extracellular] <=> Na+ [cytosol] + propanoate [cytosol]
   Genes: SLC5A8

509. Propionate Transport, Diffusion
   propanoate [extracellular] => propanoate [cytosol]
   Evidence: PMID 8135845

510. MAR04926
   H+ [cytosol] + pyruvate [cytosol] => H+ [mitochondria] + pyruvate [mitochondria]
   Genes: MPC2 or MPC1L
   Evidence: PMID 12739169, 18305372

511. MAR05426
   acetoacetate [cytosol] + pyruvate [mitochondria] <=> acetoacetate [mitochondria] + pyruvate [cytosol]

512. MAR04930
   H+ [cytosol] + pyruvate [cytosol] <=> H+ [peroxisome] + pyruvate [peroxisome]
   Genes: SLC16A8 or SLC16A6 or SLC16A7 or SLC16A3 or SLC16A1 or SLC16A4 or SLC16A5
   Evidence: PMID 12739169, 18305372

513. Pyruvate Transport by Smct1
   Na+ [extracellular] + pyruvate [extracellular] <=> Na+ [cytosol] + pyruvate [cytosol]
   Genes: SLC5A8

514. MAR06529
   chloride [extracellular] + 2 formate [cytosol] => chloride [cytosol] + 2 formate [extracellular]
   Genes: SLC26A4

515. MAR08670
   2 chloride [extracellular] + formate [cytosol] => 2 chloride [cytosol] + formate [extracellular]
   Genes: SLC26A6

516. MAR04944
   formate [cytosol] <=> formate [mitochondria]
   Genes: SLC19A1
   Evidence: PMID 11300510, 16171773, 18288723, 3768436, 911815

517. MAR08871
   formate [cytosol] <=> formate [nucleus]

518. MAR04942
   formate [cytosol] <=> formate [endoplasmic reticulum]
   Genes: SLC19A1
   Evidence: PMID 11300510, 16171773, 18288723, 3768436, 911815

519. MAR05292
   acetate [cytosol] <=> acetate [mitochondria]
   Genes: SLC16A12 or SLC16A9 or SLC16A13
   Evidence: PMID 11004451, 911815

520. Acetate Mitochondrial Transport via Proton Symport, EC 2.1.1.4
   acetate [cytosol] + H+ [cytosol] <=> acetate [mitochondria] + H+ [mitochondria]
   Evidence: PMID 10198029, 15755952

521. MAR09679
   acetate [peroxisome] <=> acetate [cytosol]

522. MAR08496
   acetate [cytosol] <=> acetate [Golgi apparatus]
   Genes: SLC16A12 or SLC16A9 or SLC16A13

523. Free Diffusion
   HCO3- [cytosol] <=> HCO3- [mitochondria]
   Evidence: PMID 911815

524. Resistance-Nodulation-Cell Division (Rnd) Tcdb:2.A.60.1.14
   glutathionyl-leukotriene C4 [cytosol] + HCO3- [cytosol] + Chenodeoxycholate [extracellular] => glutathionyl-leukotriene C4 [extracellular] + HCO3- [extracellular] + Chenodeoxycholate [cytosol]
   Genes: SLCO1A2
   Evidence: PMID 11076394, 11076396, 14579113

525. ATP-Binding Cassette (ABC) Tcdb:3.A.1.208.2
   ATP [cytosol] + H2O [cytosol] + Chenodeoxycholate [cytosol] => ADP [cytosol] + H+ [cytosol] + Pi [cytosol] + Chenodeoxycholate [extracellular]
   Genes: ABCC2
   Evidence: PMID 14716480, 15209530, 15297262

526. Glycoside-Pentoside-Hexuronide (Gph):Cation Symporter Tcdb:2.A.28.1.1
   2 Na+ [extracellular] + Chenodeoxycholate [extracellular] => 2 Na+ [cytosol] + Chenodeoxycholate [cytosol]
   Genes: SLC10A1
   Evidence: PMID 11076396, 11819755, 17404808, 6384004

527. Facilitated Diffusion
   Chenodeoxycholate [cytosol] <=> Chenodeoxycholate [endoplasmic reticulum]
   Evidence: PMID 15975683

528. Formation of Sulfochenodeoxycholate
   PAPS + Chenodeoxycholate => H+ + PAP + sulfochenodeoxycholate  (cytosol)
   Genes: SULT2A1 [LOC514658]
   Evidence: PMID 19131563, 16949895

529. Resistance-Nodulation-Cell Division (Rnd) Tcdb:2.A.60.1.14
   HCO3- [cytosol] + S-glutathionyl-2-4-dinitrobenzene [cytosol] + Chenodeoxycholate [extracellular] => HCO3- [extracellular] + S-glutathionyl-2-4-dinitrobenzene [extracellular] + Chenodeoxycholate [cytosol]
   Genes: SLCO1A2
   Evidence: PMID 11076394, 11076396, 14579113

530. Resistance-Nodulation-Cell Division (Rnd) Tcdb:2.A.60.1.14
   HCO3- [cytosol] + S-glutathionyl-ethacrynic acid [cytosol] + Chenodeoxycholate [extracellular] => HCO3- [extracellular] + S-glutathionyl-ethacrynic acid [extracellular] + Chenodeoxycholate [cytosol]
   Genes: SLCO1A2
   Evidence: PMID 11076394, 11076396, 14579113

531. Transport by OATP1B Carriers into Extracellular Space
   coproporphyrin I [extracellular] + HCO3- [cytosol] => coproporphyrin I [cytosol] + HCO3- [extracellular]
   Genes: SLCO1B3
   Evidence: PMID 26383540

532. MAR09649
   coproporphyrin I [cytosol] <=> coproporphyrin I [extracellular]

533. Transport by Atb Binding Cassette Transporter ABCc2 into Extracellular Space, EC 3.6.3.44
   ATP [cytosol] + coproporphyrin I [cytosol] + H2O [cytosol] => ADP [cytosol] + coproporphyrin I [extracellular] + H+ [cytosol] + Pi [cytosol]
   Genes: ABCC2
   Evidence: PMID 19656454

534. Transport by OATP1B Carriers into Extracellular Space, EC 3.6.3.44
   coproporphyrin III [extracellular] + HCO3- [cytosol] => coproporphyrin III [cytosol] + HCO3- [extracellular]
   Genes: SLCO1B3 or SLCO2B1
   Evidence: PMID 26383540

535. MAR09650
   coproporphyrin III [cytosol] <=> coproporphyrin III [extracellular]

536. Transport by Atb Binding Cassette Transporter ABCc2 into Extracellular Space
   ATP [cytosol] + coproporphyrin III [cytosol] + H2O [cytosol] => ADP [cytosol] + coproporphyrin III [extracellular] + H+ [cytosol] + Pi [cytosol]
   Genes: ABCC2 or ABCB6
   Evidence: PMID 19656454, 25573285

537. MAR06055
   thyroxine [cytosol] <=> thyroxine [extracellular]
   Genes: SLCO4A1 or SLCO1C1 or SLC16A2 or SLCO3A1
   Evidence: PMID 12883891, 12856180, 11023036, 1554704, 18021224, 4553030, 793184, 8725559, 8781017, 12739169

538. Bile Acid Intracellular Transport, EC 6.2.1.5
   taurocholate [extracellular] <=> taurocholate [cytosol]

539. Bile Acid Intracellular Transport, EC 3.2.1.26
   taurocholate [peroxisome] <=> taurocholate [cytosol]

540. MAR06272
   prostaglandin G2 [cytosol] <=> prostaglandin G2 [extracellular]
   Genes: SLC22A10 [LOC522784]
   Evidence: PMID 12883891, 12856180, 11023036, 1554704, 18021224, 4553030, 793184, 8725559, 8781017, 12739169

541. MAR01306
   prostaglandin G2 [cytosol] <=> prostaglandin G2 [endoplasmic reticulum]

542. MAR06271
   prostaglandin F2beta [cytosol] <=> prostaglandin F2beta [extracellular]
   Genes: SLC22A10 [LOC522784]
   Evidence: PMID 12883891, 12856180, 11023036, 1554704, 18021224, 4553030, 793184, 8725559, 8781017, 12739169

543. MAR06270
   prostaglandin F1alpha [cytosol] <=> prostaglandin F1alpha [extracellular]
   Genes: SLC22A10 [LOC522784]
   Evidence: PMID 12883891, 12856180, 11023036, 1554704, 18021224, 4553030, 793184, 8725559, 8781017, 12739169

544. Transport of Prostaglandin E3, Intracellular
   prostaglandin E3 [nucleus] <=> prostaglandin E3 [cytosol]

545. MAR04940
   GSH [cytosol] + Pi [mitochondria] => GSH [mitochondria] + Pi [cytosol]
   Genes: SLC25A10
   Evidence: PMID 15845418, 16600197, 9639574

546. MAR09014
   GSH [cytosol] => GSH [peroxisome]

547. MAR01035
   GSH [cytosol] <=> GSH [endoplasmic reticulum]

548. Utilized Transport, EC 1.8.1.9
   GSH [cytosol] => GSH [extracellular]
   Evidence: PMID 15845416

549. MAR04862
   Pi [mitochondria] + succinate [cytosol] => Pi [cytosol] + succinate [mitochondria]
   Genes: SLC25A10
   Evidence: PMID 14598172, 10585886, 4424886, 4441366, 5099217, 8329439

550. MAR06987
   succinate [cytosol] <=> succinate [peroxisome]

551. MAR04865
   malate [cytosol] + Pi [mitochondria] => malate [mitochondria] + Pi [cytosol]
   Genes: SLC25A10
   Evidence: PMID 14598172, 10585886, 4424886, 4441366, 5099217, 8329439

552. Transport Reaction for Malate
   malate [peroxisome] <=> malate [cytosol]
   Evidence: PMID 17173541

553. Transport of L-Malate
   malate [extracellular] <=> malate [cytosol]

554. Indoxyl Sulfate Transport into the Kidney via Oat1 (Slc22A6)
   AKG [cytosol] + Indoxyl Sulfate [extracellular] => AKG [extracellular] + Indoxyl Sulfate [cytosol]
   Genes: SLC22A6
   Evidence: PMID 21476605, 21343587, 21303967

555. Transport of 2-Hydroxy-Glutarate, Extracellular, Antiport
   AKG [extracellular] + 2-Hydroxy-Glutarate [cytosol] <=> AKG [cytosol] + 2-Hydroxy-Glutarate [extracellular]
   Genes: SLC22A8

556. Transport of Glutarate, Extracellular, Antiport
   AKG [extracellular] + Glutarate [cytosol] <=> AKG [cytosol] + Glutarate [extracellular]
   Genes: SLC22A8

557. Transport by Oat1/Oat3 into Extracellular Space
   AKG [cytosol] + 5-hydroxytryptophol [extracellular] <=> 5-hydroxytryptophol [cytosol] + AKG [extracellular]
   Genes: SLC22A8 or SLC22A6
   Evidence: PMID 14737013

558. MAR04738
   2-aminoadipate 6-semialdehyde [cytosol] + L-2-aminoadipate [mitochondria] <=> 2-aminoadipate 6-semialdehyde [mitochondria] + L-2-aminoadipate [cytosol]

559. Transport of L-2-Aminoadipate
   L-2-aminoadipate [extracellular] <=> L-2-aminoadipate [cytosol]

560. MAR04977
   acetoacetate [cytosol] + H+ [cytosol] => acetoacetate [mitochondria] + H+ [mitochondria]
   Genes: SLC16A1
   Evidence: PMID 12739169, 18305372

561. Acetoacetate Intracellular Transport Unknown Mechanism, EC 2.3.1.16
   acetoacetate [cytosol] <=> acetoacetate [peroxisome]

562. MAR05016
   (R)-3-hydroxybutanoate [cytosol] + H+ [cytosol] => (R)-3-hydroxybutanoate [mitochondria] + H+ [mitochondria]
   Genes: SLC16A1
   Evidence: PMID 12739169, 18305372

563. MAR05015
   (R)-3-hydroxybutanoate [mitochondria] + H+ [inner mitochondria] => (R)-3-hydroxybutanoate [cytosol] + H+ [mitochondria]

564. MAR08075
   2-hydroxybutyrate [extracellular] + H+ [extracellular] => 2-hydroxybutyrate [cytosol] + H+ [cytosol]
   Genes: SLC16A7 or SLC16A3 or SLC16A1

565. MAR07685
   hydroxide [extracellular] + THF [cytosol] <=> hydroxide [cytosol] + THF [extracellular]
   Genes: SLC19A1
   Evidence: PMID 9602167

566. MAR07686
   hydroxide [cytosol] + thiamin-P [extracellular] <=> hydroxide [extracellular] + thiamin-P [cytosol]
   Genes: SLC19A1
   Evidence: PMID 9602167

567. MAR07687
   3 hydroxide [extracellular] + thiamin-PPP [cytosol] => 3 hydroxide [cytosol] + thiamin-PPP [extracellular]
   Genes: SLC19A1
   Evidence: PMID 9602167

568. Hydroxyprogesterone Transport, Antiport
   20alpha-hydroxy-4-pregnen-3-one [extracellular] + hydroxide [cytosol] <=> 20alpha-hydroxy-4-pregnen-3-one [cytosol] + hydroxide [extracellular]
   Genes: SLC19A1
   Evidence: PMID 17687501

569. MAR07977
   20alpha-hydroxy-4-pregnen-3-one [cytosol] <=> 20alpha-hydroxy-4-pregnen-3-one [extracellular]

570. Hydroxyprogesterone Transport, Active
   20alpha-hydroxy-4-pregnen-3-one [extracellular] + ATP [cytosol] + H2O [cytosol] + Na+ [extracellular] => 20alpha-hydroxy-4-pregnen-3-one [cytosol] + ADP [cytosol] + H+ [cytosol] + Na+ [cytosol] + Pi [cytosol]
   Evidence: PMID 14980004

571. Transport of Trans-4-Coumarate, Extracellular
   4-coumarate [cytosol] + hydroxide [extracellular] <=> hydroxide [cytosol] + 4-coumarate [extracellular]
   Genes: SLC22A11
   Evidence: PMID 21538853, 17229912

572. Transport by Rfc into Extracellular Space
   hydroxide [cytosol] + 5,10-methylene-THF [extracellular] <=> 5,10-methylene-THF [cytosol] + hydroxide [extracellular]
   Genes: SLC19A1
   Evidence: PMID 12852262

573. MAR03950
   5,10-methylene-THF [cytosol] <=> 5,10-methylene-THF [mitochondria]

574. Transport by ABCa11 into Extracellular Space
   5,10-methylene-THF [cytosol] + ATP [cytosol] + H2O [cytosol] => ADP [cytosol] + H+ [cytosol] + Pi [cytosol] + 5,10-methylene-THF [extracellular]
   Genes: ABCC2 or ABCC1 or ABCC5 or ABCG2 or ABCC11 or ABCC4 [LOC515333]
   Evidence: PMID 21568705

575. Transport by Pcet into Extracellular Space
   H+ [extracellular] + 5,10-methylene-THF [extracellular] => 5,10-methylene-THF [cytosol] + H+ [cytosol]
   Genes: SLC46A1
   Evidence: PMID 24653705, 23609145

576. Transport by Folr into Extracellular Space, EC 3.6.3.44
   5,10-methylene-THF [extracellular] => 5,10-methylene-THF [cytosol]
   Genes: FOLR1 or FOLR3 or FOLR2
   Evidence: PMID 21568705

577. Thiamine Monophosphate Transport in via Anion Antiport
   H2O [cytosol] + thiamin-P [extracellular] <=> H2O [extracellular] + thiamin-P [cytosol]
   Genes: SLC19A1
   Evidence: PMID 10542220, 14770311

578. Thiamine Monophosphate Transport, Mitochondrial
   H2O [mitochondria] + thiamin-P [cytosol] <=> H2O [cytosol] + thiamin-P [mitochondria]
   Evidence: PMID 12014993, 9755848

579. Thiamine Monophosphate Transport (Passive - Red Blood Cell)
   thiamin-P [extracellular] <=> thiamin-P [cytosol]
   Evidence: PMID 21749716

580. Tetrahydrofolate Transport via Anion Antiport
   H2O [cytosol] + THF [extracellular] <=> H2O [extracellular] + THF [cytosol]
   Genes: SLC19A1
   Evidence: PMID 11375437, 14770311

581. MAR03952
   THF [cytosol] <=> THF [mitochondria]

582. MAR08134
   THF [cytosol] <=> THF [lysosome]

583. MAR06524
   chloride [extracellular] + Na+ [extracellular] => chloride [cytosol] + Na+ [cytosol]
   Genes: SLC12A3

584. MAR06526
   2 chloride [extracellular] + Na+ [extracellular] + NH4+ [extracellular] => 2 chloride [cytosol] + Na+ [cytosol] + NH4+ [cytosol]
   Genes: SLC12A2 or SLC12A1

585. MAR06527
   chloride [extracellular] + NH4+ [extracellular] => chloride [cytosol] + NH4+ [cytosol]
   Genes: SLC12A7 or SLC12A4 or SLC12A6

586. MAR08671
   chloride [extracellular] + 2 iodide [cytosol] => chloride [cytosol] + 2 iodide [extracellular]
   Genes: SLC26A4

587. MAR06989
   iodide [extracellular] + Na+ [extracellular] => iodide [cytosol] + Na+ [cytosol]
   Genes: SLC5A5

588. MAR07739
   iodide [cytosol] => iodide [extracellular]
   Genes: SLC5A8

589. MAR08924
   iodide [extracellular] + 2 Na+ [extracellular] => iodide [cytosol] + 2 Na+ [cytosol]
   Genes: SLC5A5

590. MAR06990
   iodide [cytosol] <=> iodide [endoplasmic reticulum]

591. MAR09591
   alanine [extracellular] + chloride [extracellular] + 2 Na+ [extracellular] => alanine [cytosol] + chloride [cytosol] + 2 Na+ [cytosol]
   Genes: SLC6A9 or SLC6A14

592. MAR05458
   alanine [cytosol] + glycine [extracellular] <=> alanine [extracellular] + glycine [cytosol]
   Genes: SLC7A5 or SLC7A10 or SLC3A2
   Evidence: PMID 14770309, 14770310

593. MAR05077
   alanine [extracellular] => alanine [cytosol]
   Genes: SLC7A2 or SLC7A5 or SLC36A1 or SLC7A10 or SLC7A1 or SLC43A1 or SLC7A3 or SLC43A2
   Evidence: PMID 12930836, 16288981, 911815, 10049700, 10574970, 11389679, 11557028, 11564694, 12824232, 14574404

594. MAR05473
   alanine [cytosol] + glutamine [extracellular] <=> alanine [extracellular] + glutamine [cytosol]
   Genes: SLC7A5 or SLC7A10 or SLC3A2
   Evidence: PMID 14770309, 14770310

595. MAR05305
   alanine [extracellular] + Na+ [extracellular] => alanine [cytosol] + Na+ [cytosol]
   Genes: SLC7A2 or SLC6A15 or SLC1A5 or SLC38A1 or SLC1A4 or SLC38A2 or SLC38A4 or SLC7A1 or SLC7A3 or SLC6A19 or SLC6A14
   Evidence: PMID 12845534, 10823827, 11452978, 15632147

596. MAR05474
   alanine [cytosol] + serine [extracellular] <=> alanine [extracellular] + serine [cytosol]
   Genes: SLC7A5
   Evidence: PMID 14770309, 14770310

597. MAR05307
   alanine [extracellular] + H+ [cytosol] + 2 Na+ [extracellular] => alanine [cytosol] + H+ [extracellular] + 2 Na+ [cytosol]
   Genes: SLC38A5 or SLC38A3

598. MAR05475
   alanine [cytosol] + methionine [extracellular] <=> alanine [extracellular] + methionine [cytosol]
   Genes: SLC7A5
   Evidence: PMID 14770309, 14770310

599. MAR05476
   alanine [cytosol] + tryptophan [extracellular] <=> alanine [extracellular] + tryptophan [cytosol]
   Genes: SLC7A5
   Evidence: PMID 14770309, 14770310

600. MAR05477
   alanine [cytosol] + phenylalanine [extracellular] <=> alanine [extracellular] + phenylalanine [cytosol]
   Genes: SLC7A5
   Evidence: PMID 14770309, 14770310

601. MAR05478
   alanine [cytosol] + tyrosine [extracellular] <=> alanine [extracellular] + tyrosine [cytosol]
   Genes: SLC7A5
   Evidence: PMID 14770309, 14770310

602. MAR05479
   alanine [cytosol] + cysteine [extracellular] <=> alanine [extracellular] + cysteine [cytosol]
   Genes: SLC7A5
   Evidence: PMID 14770309, 14770310

603. MAR05480
   alanine [cytosol] + leucine [extracellular] <=> alanine [extracellular] + leucine [cytosol]
   Genes: SLC7A5
   Evidence: PMID 14770309, 14770310

604. MAR05481
   alanine [cytosol] + proline [extracellular] <=> alanine [extracellular] + proline [cytosol]
   Genes: SLC7A5
   Evidence: PMID 14770309, 14770310

605. MAR05482
   alanine [cytosol] + asparagine [extracellular] <=> alanine [extracellular] + asparagine [cytosol]
   Genes: SLC7A5
   Evidence: PMID 14770309, 14770310

606. MAR05483
   alanine [cytosol] + valine [extracellular] <=> alanine [extracellular] + valine [cytosol]
   Genes: SLC7A5
   Evidence: PMID 14770309, 14770310

607. MAR05484
   alanine [cytosol] + threonine [extracellular] <=> alanine [extracellular] + threonine [cytosol]
   Genes: SLC7A5
   Evidence: PMID 14770309, 14770310

608. MAR05485
   alanine [cytosol] + homoserine [extracellular] <=> alanine [extracellular] + homoserine [cytosol]
   Genes: SLC7A5
   Evidence: PMID 14770309, 14770310

609. MAR05486
   alanine [cytosol] + isoleucine [extracellular] <=> alanine [extracellular] + isoleucine [cytosol]
   Genes: SLC7A5
   Evidence: PMID 14770309, 14770310

610. MAR05602
   alanine [extracellular] + glycine [cytosol] + Na+ [extracellular] => alanine [cytosol] + glycine [extracellular] + Na+ [cytosol]
   Genes: SLC7A6 or SLC7A5
   Evidence: PMID 14770309, 14770310

611. MAR05587
   alanine [cytosol] + glycine [extracellular] + Na+ [extracellular] => alanine [extracellular] + glycine [cytosol] + Na+ [cytosol]
   Genes: SLC7A6 or SLC7A5
   Evidence: PMID 14770309, 14770310

612. MAR05603
   alanine [extracellular] + glutamine [cytosol] + Na+ [extracellular] => alanine [cytosol] + glutamine [extracellular] + Na+ [cytosol]
   Genes: SLC7A6 or SLC1A5
   Evidence: PMID 14770309, 14770310

613. MAR05618
   alanine [cytosol] + glutamine [extracellular] + Na+ [extracellular] => alanine [extracellular] + glutamine [cytosol] + Na+ [cytosol]
   Genes: SLC7A6 or SLC1A5
   Evidence: PMID 14770309, 14770310

614. MAR05604
   alanine [extracellular] + Na+ [extracellular] + serine [cytosol] => alanine [cytosol] + Na+ [cytosol] + serine [extracellular]
   Genes: SLC7A6 or SLC1A5 or SLC1A4
   Evidence: PMID 14770309, 14770310

615. MAR05633
   alanine [cytosol] + Na+ [extracellular] + serine [extracellular] => alanine [extracellular] + Na+ [cytosol] + serine [cytosol]
   Genes: SLC7A6 or SLC1A5 or SLC1A4
   Evidence: PMID 14770309, 14770310

616. MAR05605
   alanine [extracellular] + methionine [cytosol] + Na+ [extracellular] => alanine [cytosol] + methionine [extracellular] + Na+ [cytosol]
   Genes: SLC7A6 or SLC7A5
   Evidence: PMID 14770309, 14770310

617. MAR05648
   alanine [cytosol] + methionine [extracellular] + Na+ [extracellular] => alanine [extracellular] + methionine [cytosol] + Na+ [cytosol]
   Genes: SLC7A6 or SLC7A5
   Evidence: PMID 14770309, 14770310

618. MAR05606
   alanine [extracellular] + Na+ [extracellular] + tryptophan [cytosol] => alanine [cytosol] + Na+ [cytosol] + tryptophan [extracellular]
   Genes: SLC7A6 or SLC7A5
   Evidence: PMID 14770309, 14770310

619. MAR05663
   alanine [cytosol] + Na+ [extracellular] + tryptophan [extracellular] => alanine [extracellular] + Na+ [cytosol] + tryptophan [cytosol]
   Genes: SLC7A6 or SLC7A5
   Evidence: PMID 14770309, 14770310

620. MAR05607
   alanine [extracellular] + Na+ [extracellular] + phenylalanine [cytosol] => alanine [cytosol] + Na+ [cytosol] + phenylalanine [extracellular]
   Genes: SLC7A6 or SLC7A5
   Evidence: PMID 14770309, 14770310

621. MAR05678
   alanine [cytosol] + Na+ [extracellular] + phenylalanine [extracellular] => alanine [extracellular] + Na+ [cytosol] + phenylalanine [cytosol]
   Genes: SLC7A6
   Evidence: PMID 14770309, 14770310

622. MAR05608
   alanine [extracellular] + Na+ [extracellular] + tyrosine [cytosol] => alanine [cytosol] + Na+ [cytosol] + tyrosine [extracellular]
   Genes: SLC7A6 or SLC7A5
   Evidence: PMID 14770309, 14770310

623. MAR05693
   alanine [cytosol] + Na+ [extracellular] + tyrosine [extracellular] => alanine [extracellular] + Na+ [cytosol] + tyrosine [cytosol]
   Genes: SLC7A6
   Evidence: PMID 14770309, 14770310

624. MAR05609
   alanine [extracellular] + cysteine [cytosol] + Na+ [extracellular] => alanine [cytosol] + cysteine [extracellular] + Na+ [cytosol]
   Genes: SLC7A6 or SLC1A5 or SLC1A4
   Evidence: PMID 14770309, 14770310

625. MAR05708
   alanine [cytosol] + cysteine [extracellular] + Na+ [extracellular] => alanine [extracellular] + cysteine [cytosol] + Na+ [cytosol]
   Genes: SLC7A6 or SLC1A5 or SLC1A4
   Evidence: PMID 14770309, 14770310

626. MAR05610
   alanine [extracellular] + leucine [cytosol] + Na+ [extracellular] => alanine [cytosol] + leucine [extracellular] + Na+ [cytosol]
   Genes: SLC7A6 or SLC7A5
   Evidence: PMID 14770309, 14770310

627. MAR05723
   alanine [cytosol] + leucine [extracellular] + Na+ [extracellular] => alanine [extracellular] + leucine [cytosol] + Na+ [cytosol]
   Genes: SLC7A6
   Evidence: PMID 14770309, 14770310

628. MAR05611
   alanine [extracellular] + Na+ [extracellular] + proline [cytosol] => alanine [cytosol] + Na+ [cytosol] + proline [extracellular]
   Genes: SLC7A6 or SLC7A5
   Evidence: PMID 14770309, 14770310

629. MAR05738
   alanine [cytosol] + Na+ [extracellular] + proline [extracellular] => alanine [extracellular] + Na+ [cytosol] + proline [cytosol]
   Genes: SLC7A6
   Evidence: PMID 14770309, 14770310

630. MAR05612
   alanine [extracellular] + asparagine [cytosol] + Na+ [extracellular] => alanine [cytosol] + asparagine [extracellular] + Na+ [cytosol]
   Genes: SLC7A6 or SLC1A5
   Evidence: PMID 14770309, 14770310

631. MAR05753
   alanine [cytosol] + asparagine [extracellular] + Na+ [extracellular] => alanine [extracellular] + asparagine [cytosol] + Na+ [cytosol]
   Genes: SLC7A6 or SLC1A5
   Evidence: PMID 14770309, 14770310

632. MAR05613
   alanine [extracellular] + Na+ [extracellular] + valine [cytosol] => alanine [cytosol] + Na+ [cytosol] + valine [extracellular]
   Genes: SLC7A6 or SLC7A5
   Evidence: PMID 14770309, 14770310

633. MAR05768
   alanine [cytosol] + Na+ [extracellular] + valine [extracellular] => alanine [extracellular] + Na+ [cytosol] + valine [cytosol]
   Genes: SLC7A6
   Evidence: PMID 14770309, 14770310

634. MAR05614
   alanine [extracellular] + Na+ [extracellular] + threonine [cytosol] => alanine [cytosol] + Na+ [cytosol] + threonine [extracellular]
   Genes: SLC7A6 or SLC1A5 or SLC1A4
   Evidence: PMID 14770309, 14770310

635. MAR05783
   alanine [cytosol] + Na+ [extracellular] + threonine [extracellular] => alanine [extracellular] + Na+ [cytosol] + threonine [cytosol]
   Genes: SLC7A6 or SLC1A5 or SLC1A4
   Evidence: PMID 14770309, 14770310

636. MAR05615
   alanine [extracellular] + homoserine [cytosol] + Na+ [extracellular] => alanine [cytosol] + homoserine [extracellular] + Na+ [cytosol]
   Genes: SLC7A6 or SLC7A5
   Evidence: PMID 14770309, 14770310

637. MAR05798
   alanine [cytosol] + homoserine [extracellular] + Na+ [extracellular] => alanine [extracellular] + homoserine [cytosol] + Na+ [cytosol]
   Genes: SLC7A6
   Evidence: PMID 14770309, 14770310

638. MAR05616
   alanine [extracellular] + isoleucine [cytosol] + Na+ [extracellular] => alanine [cytosol] + isoleucine [extracellular] + Na+ [cytosol]
   Genes: SLC7A6 or SLC7A5
   Evidence: PMID 14770309, 14770310

639. MAR05813
   alanine [cytosol] + isoleucine [extracellular] + Na+ [extracellular] => alanine [extracellular] + isoleucine [cytosol] + Na+ [cytosol]
   Genes: SLC7A6
   Evidence: PMID 14770309, 14770310

640. MAR05832
   alanine [extracellular] + lysine [cytosol] + Na+ [extracellular] => alanine [cytosol] + lysine [extracellular] + Na+ [cytosol]
   Genes: SLC7A6
   Evidence: PMID 14770309, 14770310

641. MAR05908
   alanine [cytosol] + lysine [extracellular] => alanine [extracellular] + lysine [cytosol]
   Genes: SLC7A9 and SLC7A6 and SLC3A1
   Evidence: PMID 14770309, 14770310

642. MAR05833
   alanine [extracellular] + arginine [cytosol] + Na+ [extracellular] => alanine [cytosol] + arginine [extracellular] + Na+ [cytosol]
   Genes: SLC7A6
   Evidence: PMID 14770309, 14770310

643. MAR05924
   alanine [cytosol] + arginine [extracellular] => alanine [extracellular] + arginine [cytosol]
   Genes: SLC7A9 and SLC7A6 and SLC3A1
   Evidence: PMID 14770309, 14770310

644. MAR05834
   alanine [extracellular] + Na+ [extracellular] + ornithine [cytosol] => alanine [cytosol] + Na+ [cytosol] + ornithine [extracellular]
   Genes: SLC7A6
   Evidence: PMID 14770309, 14770310

645. MAR05940
   alanine [cytosol] + ornithine [extracellular] => alanine [extracellular] + ornithine [cytosol]
   Genes: SLC7A9 and SLC7A6 and SLC3A1
   Evidence: PMID 14770309, 14770310

646. MAR05835
   alanine [extracellular] + histidine [cytosol] + Na+ [extracellular] => alanine [cytosol] + histidine [extracellular] + Na+ [cytosol]
   Genes: SLC7A6
   Evidence: PMID 14770309, 14770310

647. MAR05956
   alanine [cytosol] + histidine [extracellular] => alanine [extracellular] + histidine [cytosol]
   Genes: SLC7A9 and SLC7A6 and SLC3A1
   Evidence: PMID 14770309, 14770310

648. MAR05836
   alanine [extracellular] + citrulline [cytosol] + Na+ [extracellular] => alanine [cytosol] + citrulline [extracellular] + Na+ [cytosol]
   Genes: SLC7A6
   Evidence: PMID 14770309, 14770310

649. MAR05972
   alanine [cytosol] + citrulline [extracellular] => alanine [extracellular] + citrulline [cytosol]
   Genes: SLC7A9 and SLC7A6 and SLC3A1
   Evidence: PMID 14770309, 14770310

650. MAR06372
   alanine [extracellular] + H+ [extracellular] => alanine [cytosol] + H+ [cytosol]
   Genes: SLC36A1 or SLC36A4 or SLC36A3 or SLC36A2
   Evidence: PMID 12748860

651. MAR05113
   alanine [cytosol] => alanine [mitochondria]
   Genes: SFXN1
   Evidence: PMID 30442778

652. MAR04790
   alanine [cytosol] <=> alanine [peroxisome]

653. L-Alanine Reversible Transport via Proton Symport, Lysosomal
   alanine [lysosome] + H+ [lysosome] <=> alanine [cytosol] + H+ [cytosol]
   Genes: SLC36A1
   Evidence: PMID 11390972, 11959859

654. Transport of L-Cystine in Exchange of L-Alanine by B0, +At Transporter
   alanine [cytosol] + cystine [extracellular] => alanine [extracellular] + cystine [cytosol]
   Genes: SLC7A9 and SLC3A1
   Evidence: PMID 10958334, 19184091, 18195088, 11546643

655. MAR09605
   alanine [extracellular] + H+ [cytosol] + Na+ [extracellular] => alanine [cytosol] + H+ [extracellular] + Na+ [cytosol]
   Genes: SLC38A5

656. Transport of Alanine by Y+Lat1 Or Y+Lat2 with Symporter of H
   alanine [extracellular] + arginine [cytosol] + H+ [extracellular] => alanine [cytosol] + arginine [extracellular] + H+ [cytosol]
   Genes: SLC7A6 and SLC3A2
   Evidence: PMID 11546643, 18195088

657. MAR05068
   arginine [extracellular] => arginine [cytosol]
   Genes: SLC7A2 or SLC38A4 or SLC7A1 or SLC7A3
   Evidence: PMID 17466261, 7718542, 10049700, 10072483, 10391915, 10574970, 11004451, 11311135, 11389679, 11557028, 11564694, 11742812, 11827462, 12117417, 12824232, 14574404, 14770310, 7690540, 9751058, 9759917, 12883891, 16288981, 1904693, 4424190, 6432599, 9868191, 15465786, 16082501

658. MAR05578
   arginine [cytosol] + lysine [extracellular] <=> arginine [extracellular] + lysine [cytosol]
   Genes: SLC7A6 or SLC7A5 or SLC3A2
   Evidence: PMID 14770309, 14770310

659. MAR05582
   arginine [cytosol] + ornithine [extracellular] <=> arginine [extracellular] + ornithine [cytosol]
   Genes: SLC7A6 or SLC7A5
   Evidence: PMID 14770309, 14770310

660. MAR05583
   arginine [cytosol] + histidine [extracellular] <=> arginine [extracellular] + histidine [cytosol]
   Genes: SLC7A6 or SLC7A5
   Evidence: PMID 14770309, 14770310

661. MAR05584
   arginine [cytosol] + citrulline [extracellular] <=> arginine [extracellular] + citrulline [cytosol]
   Genes: SLC7A6 or SLC7A5
   Evidence: PMID 14770309, 14770310

662. MAR05923
   arginine [extracellular] + glycine [cytosol] => arginine [cytosol] + glycine [extracellular]
   Genes: SLC7A9 and SLC7A6 and SLC3A1
   Evidence: PMID 14770309, 14770310

663. MAR05828
   arginine [cytosol] + glycine [extracellular] + Na+ [extracellular] => arginine [extracellular] + glycine [cytosol] + Na+ [cytosol]
   Genes: SLC7A6
   Evidence: PMID 14770309, 14770310

664. MAR05925
   arginine [extracellular] + glutamine [cytosol] => arginine [cytosol] + glutamine [extracellular]
   Genes: SLC7A9 and SLC7A6 and SLC3A1
   Evidence: PMID 14770309, 14770310

665. MAR05838
   arginine [cytosol] + glutamine [extracellular] + Na+ [extracellular] => arginine [extracellular] + glutamine [cytosol] + Na+ [cytosol]
   Genes: SLC7A6
   Evidence: PMID 14770309, 14770310

666. MAR05926
   arginine [extracellular] + serine [cytosol] => arginine [cytosol] + serine [extracellular]
   Genes: SLC7A9 and SLC7A6 and SLC3A1
   Evidence: PMID 14770309, 14770310

667. MAR05843
   arginine [cytosol] + Na+ [extracellular] + serine [extracellular] => arginine [extracellular] + Na+ [cytosol] + serine [cytosol]
   Genes: SLC7A6
   Evidence: PMID 14770309, 14770310

668. MAR05927
   arginine [extracellular] + methionine [cytosol] => arginine [cytosol] + methionine [extracellular]
   Genes: SLC7A9 and SLC7A6 and SLC3A1
   Evidence: PMID 14770309, 14770310

669. MAR05848
   arginine [cytosol] + methionine [extracellular] + Na+ [extracellular] => arginine [extracellular] + methionine [cytosol] + Na+ [cytosol]
   Genes: SLC7A6
   Evidence: PMID 14770309, 14770310

670. MAR05928
   arginine [extracellular] + tryptophan [cytosol] => arginine [cytosol] + tryptophan [extracellular]
   Genes: SLC7A9 and SLC7A6 and SLC3A1
   Evidence: PMID 14770309, 14770310

671. MAR05853
   arginine [cytosol] + Na+ [extracellular] + tryptophan [extracellular] => arginine [extracellular] + Na+ [cytosol] + tryptophan [cytosol]
   Genes: SLC7A6
   Evidence: PMID 14770309, 14770310

672. MAR05929
   arginine [extracellular] + phenylalanine [cytosol] => arginine [cytosol] + phenylalanine [extracellular]
   Genes: SLC7A9 and SLC7A6 and SLC3A1
   Evidence: PMID 14770309, 14770310

673. MAR05858
   arginine [cytosol] + Na+ [extracellular] + phenylalanine [extracellular] => arginine [extracellular] + Na+ [cytosol] + phenylalanine [cytosol]
   Genes: SLC7A6
   Evidence: PMID 14770309, 14770310

674. MAR05930
   arginine [extracellular] + tyrosine [cytosol] => arginine [cytosol] + tyrosine [extracellular]
   Genes: SLC7A9 and SLC7A6 and SLC3A1
   Evidence: PMID 14770309, 14770310

675. MAR05863
   arginine [cytosol] + Na+ [extracellular] + tyrosine [extracellular] => arginine [extracellular] + Na+ [cytosol] + tyrosine [cytosol]
   Genes: SLC7A6
   Evidence: PMID 14770309, 14770310

676. MAR05931
   arginine [extracellular] + cysteine [cytosol] => arginine [cytosol] + cysteine [extracellular]
   Genes: SLC7A9 and SLC7A6 and SLC3A1
   Evidence: PMID 14770309, 14770310

677. MAR05868
   arginine [cytosol] + cysteine [extracellular] + Na+ [extracellular] => arginine [extracellular] + cysteine [cytosol] + Na+ [cytosol]
   Genes: SLC7A6
   Evidence: PMID 14770309, 14770310

678. MAR05932
   arginine [extracellular] + leucine [cytosol] => arginine [cytosol] + leucine [extracellular]
   Genes: SLC7A9 and SLC7A6 and SLC3A1
   Evidence: PMID 14770309, 14770310

679. MAR05873
   arginine [cytosol] + leucine [extracellular] + Na+ [extracellular] => arginine [extracellular] + leucine [cytosol] + Na+ [cytosol]
   Genes: SLC7A6 or SLC3A2
   Evidence: PMID 14770309, 14770310

680. MAR05933
   arginine [extracellular] + proline [cytosol] => arginine [cytosol] + proline [extracellular]
   Genes: SLC7A9 and SLC7A6 and SLC3A1
   Evidence: PMID 14770309, 14770310

681. MAR05878
   arginine [cytosol] + Na+ [extracellular] + proline [extracellular] => arginine [extracellular] + Na+ [cytosol] + proline [cytosol]
   Genes: SLC7A6
   Evidence: PMID 14770309, 14770310

682. MAR05934
   arginine [extracellular] + asparagine [cytosol] => arginine [cytosol] + asparagine [extracellular]
   Genes: SLC7A9 and SLC7A6 and SLC3A1
   Evidence: PMID 14770309, 14770310

683. MAR05883
   arginine [cytosol] + asparagine [extracellular] + Na+ [extracellular] => arginine [extracellular] + asparagine [cytosol] + Na+ [cytosol]
   Genes: SLC7A6
   Evidence: PMID 14770309, 14770310

684. MAR05935
   arginine [extracellular] + valine [cytosol] => arginine [cytosol] + valine [extracellular]
   Genes: SLC7A9 and SLC7A6 and SLC3A1
   Evidence: PMID 14770309, 14770310

685. MAR05888
   arginine [cytosol] + Na+ [extracellular] + valine [extracellular] => arginine [extracellular] + Na+ [cytosol] + valine [cytosol]
   Genes: SLC7A6
   Evidence: PMID 14770309, 14770310

686. MAR05936
   arginine [extracellular] + threonine [cytosol] => arginine [cytosol] + threonine [extracellular]
   Genes: SLC7A9 and SLC7A6 and SLC3A1
   Evidence: PMID 14770309, 14770310

687. MAR05893
   arginine [cytosol] + Na+ [extracellular] + threonine [extracellular] => arginine [extracellular] + Na+ [cytosol] + threonine [cytosol]
   Genes: SLC7A6
   Evidence: PMID 14770309, 14770310

688. MAR05937
   arginine [extracellular] + homoserine [cytosol] => arginine [cytosol] + homoserine [extracellular]
   Genes: SLC7A9 and SLC7A6 and SLC3A1
   Evidence: PMID 14770309, 14770310

689. MAR05898
   arginine [cytosol] + homoserine [extracellular] + Na+ [extracellular] => arginine [extracellular] + homoserine [cytosol] + Na+ [cytosol]
   Genes: SLC7A6
   Evidence: PMID 14770309, 14770310

690. MAR05938
   arginine [extracellular] + isoleucine [cytosol] => arginine [cytosol] + isoleucine [extracellular]
   Genes: SLC7A9 and SLC7A6 and SLC3A1
   Evidence: PMID 14770309, 14770310

691. MAR05903
   arginine [cytosol] + isoleucine [extracellular] + Na+ [extracellular] => arginine [extracellular] + isoleucine [cytosol] + Na+ [cytosol]
   Genes: SLC7A6
   Evidence: PMID 14770309, 14770310

692. MAR08629
   arginine [extracellular] + Na+ [extracellular] => arginine [cytosol] + Na+ [cytosol]
   Genes: SLC6A14

693. MAR06299
   arginine [cytosol] + lysine [mitochondria] + H+ [inner mitochondria] => arginine [mitochondria] + H+ [mitochondria] + lysine [cytosol]
   Genes: SLC25A2
   Evidence: PMID 14598172

Subsystem: Transport reactions